modelS_glutamate_glutamine_change_6_ASNS1_chnage_dir_180917 (sulheim/iKS1317): Anaplerotic Reactions
Organism: Streptomyces coelicolor A3(2)
6 reactions and 7 genes.
The model file names no subsystems; reactions are grouped by the subsystem or pathway that their identifiers have in BiGG, VMH, KEGG or MetaCyc, so a group may be only a fragment of its pathway.

1. Isocitrate lyase (ICL), EC 4.1.3.1
   Isocitrate → Glyoxylate + Succinate  (cytoplasm)
   Genes: SCO0982

2. malate synthase (MALS), EC 2.3.3.9
   H2O + Acetyl-CoA + Glyoxylate → CoA + H+ + L-Malate  (cytoplasm)
   Genes: SCO0983 or SCO6243

3. malic enzyme (NAD) (ME1), EC 1.1.1.38, 1.1.1.39
   NAD+ + L-Malate → NADH + CO2 + Pyruvate  (cytoplasm)
   Genes: SCO2951

4. malic enzyme (NADP) (ME2), EC 1.1.1.40
   NADP+ + L-Malate → NADPH + CO2 + Pyruvate  (cytoplasm)
   Genes: SCO5261

5. inorganic diphosphatase (PPA), EC 3.6.1.1
   H2O + Diphosphate → H+ + 2 Phosphate  (cytoplasm)
   Genes: SCO3409

6. phosphoenolpyruvate carboxylase (PPC), EC 4.1.1.31
   H2O + CO2 + Phosphoenolpyruvate → H+ + Oxaloacetate + Phosphate  (cytoplasm)
   Genes: SCO3127

Genes: SCO0982, SCO0983, SCO6243, SCO2951, SCO5261, SCO3409, SCO3127